# Metabolic pathways - Butyrivibrio proteoclasticus (part 3 of 5)
KEGG pathway bpb01100
Organism: Butyrivibrio proteoclasticus (Prokaryotes > Bacteria > Clostridia > Butyrivibrio)
Projected from a reference pathway through KEGG orthologs, so not all of it need apply to this organism.

UDP-ManNAc3NAcA biosynthesis, UDP-GlcNAc => UDP-ManNAc3NAcA (module M01035, partly present)
2. UDP-N-acetyl-2-amino-2-deoxy-D-glucuronate <=> UDP-2-acetamido-2-deoxy-alpha-D-ribo-hex-3-uluronate. UDP-N-acetyl-2-amino-2-deoxy-D-glucuronate + NAD+ <=> UDP-2-acetamido-2-deoxy-alpha-D-ribo-hex-3-uluronate + NADH + H+ (R10140, EC 1.1.1.335). Catalysed by UDP-N-acetyl-2-amino-2-deoxyglucuronate dehydrogenase: bpr_I0406.
3. UDP-2-acetamido-2-deoxy-alpha-D-ribo-hex-3-uluronate <=> UDP-2-acetamido-3-amino-2,3-dideoxy-alpha-D-glucuronate. UDP-2-acetamido-2-deoxy-alpha-D-ribo-hex-3-uluronate + L-Glutamate <=> UDP-2-acetamido-3-amino-2,3-dideoxy-alpha-D-glucuronate + 2-Oxoglutarate (R10141, EC 2.6.1.98). Catalysed by UDP-2-acetamido-2-deoxy-ribo-hexuluronate aminotransferase: bpr_I0383.
4. UDP-2-acetamido-3-amino-2,3-dideoxy-alpha-D-glucuronate <=> UDP-2,3-diacetamido-2,3-dideoxy-alpha-D-glucuronate. Acetyl-CoA + UDP-2-acetamido-3-amino-2,3-dideoxy-alpha-D-glucuronate <=> CoA + UDP-2,3-diacetamido-2,3-dideoxy-alpha-D-glucuronate (R10100, EC 2.3.1.201). Catalysed by UDP-2-acetamido-3-amino-2,3-dideoxy-glucuronate N-acetyltransferase: bpr_I0385.
5. UDP-2,3-diacetamido-2,3-dideoxy-alpha-D-glucuronate <=> UDP-2,3-diacetamido-2,3-dideoxy-alpha-D-mannuronate. Reaction R09600. No gene is listed for this step.

GDP-D-Rha4N biosynthesis, Fru-6P => GDP-D-Rha4N (module M01006, partly present)
1. D-Fructose 6-phosphate <=> D-Mannose 6-phosphate. D-Mannose 6-phosphate <=> D-Fructose 6-phosphate (R00772, EC 5.3.1.8). Catalysed by mannose-6-phosphate isomerase: manA (bpr_III250).
2. D-Mannose 6-phosphate <=> D-Mannose 1-phosphate. Reaction R01818. No gene is listed for this step.
3. D-Mannose 1-phosphate <=> GDP-mannose. GTP + D-Mannose 1-phosphate <=> Diphosphate + GDP-mannose (R00885, EC 2.7.7.13). Catalysed by mannose-1-phosphate guanylyltransferase: bpr_I0150, bpr_I2267.
4. GDP-mannose <=> GDP-4-dehydro-6-deoxy-D-mannose. Reaction R00888 (gmd2), as in step 1 of module M01018.
5. GDP-4-dehydro-6-deoxy-D-mannose <=> GDP-4-amino-4,6-dideoxy-alpha-D-mannose. GDP-4-amino-4,6-dideoxy-alpha-D-mannose + 2-Oxoglutarate <=> GDP-4-dehydro-6-deoxy-D-mannose + L-Glutamate (R10460, EC 2.6.1.102). Catalysed by perosamine synthetase: bpr_I0425.

CMP-Pse5Ac7Ac biosynthesis, UDP-GlcNAc => CMP-Pse5Ac7Ac (module M01007, partly present)
1. UDP-N-acetyl-alpha-D-glucosamine <=> UDP-2-acetamido-2,6-dideoxy-beta-L-arabino-hexos-4-ulose. Reaction R09697 (bpr_I0348), as in step 1 of module M00923.
2. UDP-2-acetamido-2,6-dideoxy-beta-L-arabino-hexos-4-ulose <=> UDP-4-amino-4,6-dideoxy-N-acetyl-beta-L-altrosamine. Reaction R09825. No gene is listed for this step.
3. UDP-4-amino-4,6-dideoxy-N-acetyl-beta-L-altrosamine <=> UDP-2,4-bis(acetamido)-2,4,6-trideoxy-beta-L-altropyranose. Reaction R09842. No gene is listed for this step.
4. UDP-2,4-bis(acetamido)-2,4,6-trideoxy-beta-L-altropyranose <=> 2,4-Bis(acetamido)-2,4,6-trideoxy-beta-L-altropyranose. UDP-2,4-bis(acetamido)-2,4,6-trideoxy-beta-L-altropyranose + H2O <=> 2,4-Bis(acetamido)-2,4,6-trideoxy-beta-L-altropyranose + UDP (R09834, EC 3.6.1.57). Catalysed by UDP-2,4-diacetamido-2,4,6-trideoxy-beta-L-altropyranose hydrolase: bpr_I2558.
5. 2,4-Bis(acetamido)-2,4,6-trideoxy-beta-L-altropyranose <=> Pseudaminic acid. 2,4-Bis(acetamido)-2,4,6-trideoxy-beta-L-altropyranose + Phosphoenolpyruvate + H2O <=> Pseudaminic acid + Orthophosphate (R09841, EC 2.5.1.97). Catalysed by pseudaminic acid synthase: neuB2 (bpr_I2559).
6. Pseudaminic acid <=> CMP-pseudaminic acid. Pseudaminic acid + CTP <=> CMP-pseudaminic acid + Diphosphate (R09843, EC 2.7.7.81). Catalysed by pseudaminic acid cytidylyltransferase: neuA2 (bpr_I2556).

Phenylalanine biosynthesis, chorismate => phenylpyruvate => phenylalanine (module M00024, partly present)
1. Chorismate <=> Prephenate (R01715, EC 5.4.99.5). Catalysed by chorismate mutase: bpr_I2442; chorismate mutase / prephenate dehydratase: pheA (bpr_I1730).
2. Prephenate <=> Phenylpyruvate. Prephenate <=> Phenylpyruvate + H2O + CO2 (R01373, EC 4.2.1.51). Catalysed by chorismate mutase / prephenate dehydratase: pheA.
3. Phenylpyruvate <=> L-Phenylalanine. L-Phenylalanine + 2-Oxoglutarate <=> Phenylpyruvate + L-Glutamate (R00694, EC 2.6.1.1, 2.6.1.9). Catalysed by histidinol-phosphate aminotransferase: hisC; aspartate aminotransferase: bpr_I2631.

Tyrosine biosynthesis, chorismate => HPP => tyrosine (module M00025, partly present)
1. Chorismate <=> Prephenate. Reaction R01715 (bpr_I2442, pheA), as in step 1 of module M00024.
2. Prephenate <=> 3-(4-Hydroxyphenyl)pyruvate. Prephenate + NAD+ <=> 3-(4-Hydroxyphenyl)pyruvate + CO2 + NADH + H+ (R01728, EC 1.3.1.12). Catalysed by prephenate dehydrogenase: tyrA (bpr_I1094).
3. 3-(4-Hydroxyphenyl)pyruvate <=> L-Tyrosine. L-Tyrosine + 2-Oxoglutarate <=> 3-(4-Hydroxyphenyl)pyruvate + L-Glutamate (R00734, EC 2.6.1.1, 2.6.1.9). Catalysed by histidinol-phosphate aminotransferase: hisC; aspartate aminotransferase: bpr_I2631.

C10-C20 isoprenoid biosynthesis, bacteria (module M00364, partly present)
1. Dimethylallyl diphosphate + Isopentenyl diphosphate <=> Geranyl diphosphate. Dimethylallyl diphosphate + Isopentenyl diphosphate <=> Diphosphate + Geranyl diphosphate (R01658, EC 2.5.1.1). Catalysed by geranylgeranyl diphosphate synthase, type II: ispA (bpr_I0982).
2. Geranyl diphosphate + Isopentenyl diphosphate <=> trans,trans-Farnesyl diphosphate. Geranyl diphosphate + Isopentenyl diphosphate <=> Diphosphate + trans,trans-Farnesyl diphosphate (R02003, EC 2.5.1.10). Catalysed by geranylgeranyl diphosphate synthase, type II: ispA.
3. trans,trans-Farnesyl diphosphate + Isopentenyl diphosphate <=> Geranylgeranyl diphosphate. trans,trans-Farnesyl diphosphate + Isopentenyl diphosphate <=> Diphosphate + Geranylgeranyl diphosphate (R02061, EC 2.5.1.29). Catalysed by geranylgeranyl diphosphate synthase, type II: ispA.

Adenine ribonucleotide biosynthesis, IMP => ADP,ATP (module M00049, partly present)
1. IMP <=> N6-(1,2-Dicarboxyethyl)-AMP. GTP + IMP + L-Aspartate <=> GDP + Orthophosphate + N6-(1,2-Dicarboxyethyl)-AMP (R01135, EC 6.3.4.4). Catalysed by adenylosuccinate synthase: purA (bpr_I0792).
2. N6-(1,2-Dicarboxyethyl)-AMP <=> AMP. N6-(1,2-Dicarboxyethyl)-AMP <=> Fumarate + AMP (R01083, EC 4.3.2.2). Catalysed by adenylosuccinate lyase: purB.
3. AMP <=> ADP. ATP + AMP <=> 2 ADP (R00127, EC 2.7.4.3). Catalysed by adenylate kinase: adk (bpr_I0615).
4. ADP <=> ATP. Reaction R00331. No gene is listed for this step.

Pyrimidine ribonucleotide biosynthesis, UMP => UDP/UTP,CDP/CTP (module M00052, partly present)
1. UMP <=> UDP. ATP + UMP <=> ADP + UDP (R00158, EC 2.7.4.22). Catalysed by uridylate kinase: pyrH (bpr_I0953).
2. UDP <=> UTP. Reaction R00156. No gene is listed for this step.
3. UTP <=> CTP. ATP + UTP + Ammonia <=> ADP + Orthophosphate + CTP (R00571, EC 6.3.4.2). Catalysed by CTP synthase: pyrG (bpr_I0092). Alternatively: ATP + UTP + L-Glutamine + H2O <=> ADP + Orthophosphate + CTP + L-Glutamate (R00573, EC 6.3.4.2). Catalysed by CTP synthase: pyrG.
4. CTP <=> CDP. Reaction R00570. No gene is listed for this step.

Isoleucine biosynthesis, pyruvate => 2-oxobutanoate (module M00535, partly present)
1. Pyruvate <=> (R)-2-Methylmalate. Reaction R07399. No gene is listed for this step.
2. (R)-2-Methylmalate <=> 2-Methylmaleate. (R)-2-Methylmalate <=> 2-Methylmaleate + H2O (R03896, EC 4.2.1.35). Catalysed by 3-isopropylmalate/(R)-2-methylmalate dehydratase large subunit: leuC; 3-isopropylmalate/(R)-2-methylmalate dehydratase small subunit: leuD.
3. 2-Methylmaleate <=> D-erythro-3-Methylmalate. 2-Methylmaleate + H2O <=> D-erythro-3-Methylmalate (R03898, EC 4.2.1.35). Catalysed by 3-isopropylmalate/(R)-2-methylmalate dehydratase large subunit: leuC; 3-isopropylmalate/(R)-2-methylmalate dehydratase small subunit: leuD.
4. D-erythro-3-Methylmalate <=> 2-Oxobutanoate. 2-Oxobutanoate + CO2 + NADH + H+ <=> D-erythro-3-Methylmalate + NAD+ (R00994, EC 1.1.1.85). Catalysed by 3-isopropylmalate dehydrogenase: leuB.

Fatty acid biosynthesis, initiation (module M00082, partly present)
1. Acetyl-CoA <=> Malonyl-CoA. ATP + Acetyl-CoA + HCO3- <=> ADP + Orthophosphate + Malonyl-CoA (R00742, EC 6.4.1.2). Catalysed by acetyl-CoA carboxylase, biotin carboxylase subunit: accC (bpr_I1271); acetyl-CoA carboxylase carboxyl transferase subunit alpha: accA (bpr_I1273); acetyl-CoA carboxylase carboxyl transferase subunit beta: accD (bpr_I1272); acetyl-CoA carboxylase biotin carboxyl carrier protein: accB (bpr_I1269).
2. Malonyl-CoA <=> Malonyl-[acyl-carrier protein]. Malonyl-CoA + Acyl-carrier protein <=> CoA + Malonyl-[acyl-carrier protein] (R01626, EC 2.3.1.39). Catalysed by [acyl-carrier-protein] S-malonyltransferase: fabD (bpr_I1266).
3. From the substrate of step 1: Acetyl-CoA <=> Acetyl-[acyl-carrier protein]. Reaction R01624. No gene is listed for this step.
4. Acetyl-[acyl-carrier protein] + Malonyl-[acyl-carrier protein] <=> Acetoacetyl-[acp]. Reaction R04355 (fabF), as in step 1 of module M00083.

Cysteine biosynthesis, methionine => cysteine (module M00609, partly present)
1. L-Methionine <=> S-Adenosyl-L-methionine. Orthophosphate + Diphosphate + S-Adenosyl-L-methionine <=> ATP + L-Methionine + H2O (R00177, EC 2.5.1.6). Catalysed by S-adenosylmethionine synthetase: metK (bpr_I2769).
2. S-Adenosyl-L-methionine <=> S-Adenosyl-L-homocysteine. Reaction R10404. No gene is listed for this step.
3. S-Adenosyl-L-homocysteine <=> S-Ribosyl-L-homocysteine. S-Adenosyl-L-homocysteine + H2O <=> S-Ribosyl-L-homocysteine + Adenine (R00194, EC 3.2.2.9). Catalysed by adenosylhomocysteine nucleosidase: bpr_I0034.
4. S-Ribosyl-L-homocysteine <=> L-Homocysteine. S-Ribosyl-L-homocysteine <=> (S)-4,5-Dihydroxypentane-2,3-dione + L-Homocysteine (R01291, EC 4.4.1.21). Catalysed by S-ribosylhomocysteine lyase: luxS (bpr_I0033).
5. L-Homocysteine <=> L-Cystathionine. Reaction R10305. No gene is listed for this step.
6. L-Cystathionine <=> L-Cysteine. Reaction R01001. No gene is listed for this step.

Thiamine biosynthesis, archaea, AIR (+ NAD+) => TMP/TPP (module M00896, partly present)
1. Glycine + NAD+ <=> ADP-5-ethyl-4-methylthiazole-2-carboxylate. Reaction R12026. No gene is listed for this step.
2. ADP-5-ethyl-4-methylthiazole-2-carboxylate <=> 2-(2-Carboxy-4-methylthiazol-5-yl)ethyl phosphate. Reaction R10711. No gene is listed for this step.
3. New starting compound: Aminoimidazole ribotide <=> 4-Amino-2-methyl-5-(phosphooxymethyl)pyrimidine. Aminoimidazole ribotide + S-Adenosyl-L-methionine <=> 4-Amino-2-methyl-5-(phosphooxymethyl)pyrimidine + 5'-Deoxyadenosine + L-Methionine + Formate + CO (R03472, EC 4.1.99.17). Catalysed by phosphomethylpyrimidine synthase: thiC (bpr_I1030).
4. 4-Amino-2-methyl-5-(phosphooxymethyl)pyrimidine <=> 4-Amino-5-hydroxymethyl-2-methylpyrimidine diphosphate. Reaction R04509 (thiD), as in step 3 of module M00899.
5. 4-Amino-5-hydroxymethyl-2-methylpyrimidine diphosphate + 2-(2-Carboxy-4-methylthiazol-5-yl)ethyl phosphate <=> Thiamin monophosphate. 4-Amino-5-hydroxymethyl-2-methylpyrimidine diphosphate + 2-(2-Carboxy-4-methylthiazol-5-yl)ethyl phosphate <=> Thiamin monophosphate + Diphosphate + CO2 (R10712, EC 2.5.1.3). Catalysed by thiamine-phosphate pyrophosphorylase: thiE.
6. Thiamin monophosphate <=> Thiamin diphosphate. Reaction R00617. No gene is listed for this step.

Polyamine biosynthesis, arginine => agmatine => putrescine => spermidine (module M00133, partly present)
1. L-Arginine <=> Agmatine. L-Arginine <=> Agmatine + CO2 (R00566, EC 4.1.1.19). Catalysed by arginine decarboxylase: speA (bpr_I1196).
2. Agmatine <=> Putrescine. Reaction R01157. No gene is listed for this step.
3. New starting compound: S-Adenosyl-L-methionine <=> S-Adenosylmethioninamine. Reaction R00178. No gene is listed for this step.
4. S-Adenosylmethioninamine + Putrescine <=> Spermidine. S-Adenosylmethioninamine + Putrescine <=> 5'-Methylthioadenosine + Spermidine (R01920, EC 2.5.1.16). Catalysed by spermidine synthase: speE (bpr_I1197).

Guanine ribonucleotide degradation, GMP => Urate (module M00959, partly present)
1. GMP <=> Guanosine. GMP + H2O <=> Guanosine + Orthophosphate (R01227, EC 3.1.3.5). Catalysed by 5'/3'-nucleotidase: bpr_I0023; 5'-nucleotidase / UDP-sugar diphosphatase: bpr_III055.
2. Guanosine <=> Guanine. Guanosine + Orthophosphate <=> Guanine + alpha-D-Ribose 1-phosphate (R02147, EC 2.4.2.1). Catalysed by purine-nucleoside phosphorylase: deoD1; purine-nucleoside phosphorylase: deoD2; purine-nucleoside/S-methyl-5'-thioadenosine phosphorylase / adenosine deaminase: bpr_I1547.
3. Guanine <=> Xanthine. Reaction R01676. No gene is listed for this step.
4. Xanthine <=> Urate. Reaction R02103 or R02107. No gene is listed for this step.

Further reactions
* Hexanoyl-CoA <=> trans-Hex-2-enoyl-CoA. Hexanoyl-CoA + FAD <=> trans-Hex-2-enoyl-CoA + FADH2 (R04751, EC 1.3.8.1). Catalysed by butyryl-CoA dehydrogenase: bcd (bpr_I2485).
* 3-Oxohexanoyl-CoA <=> Butanoyl-CoA + Acetyl-CoA. Acetyl-CoA + Butanoyl-CoA <=> CoA + 3-Oxohexanoyl-CoA (R01177, EC 2.3.1.9). Catalysed by acetyl-CoA C-acetyltransferase: thlA2 (bpr_I2475), thlA1 (bpr_I2488).
* Butanoyl-CoA <=> Crotonoyl-CoA. Butanoyl-CoA + FAD <=> FADH2 + Crotonoyl-CoA (R01175, EC 1.3.8.1). Catalysed by butyryl-CoA dehydrogenase: bcd.
* Crotonoyl-CoA <=> (S)-3-Hydroxybutanoyl-CoA. (S)-3-Hydroxybutanoyl-CoA <=> Crotonoyl-CoA + H2O (R03026, EC 4.2.1.150). Catalysed by short-chain-enoyl-CoA hydratase: crt (bpr_I2487).
* Acetoacetyl-CoA <=> Acetyl-CoA. 2 Acetyl-CoA <=> CoA + Acetoacetyl-CoA (R00238, EC 2.3.1.9). Catalysed by acetyl-CoA C-acetyltransferase: thlA2, thlA1.
* Fumarate <=> (S)-Malate. (S)-Malate <=> Fumarate + H2O (R01082, EC 4.2.1.2). Catalysed by fumarate hydratase subunit alpha: fumA (bpr_I0078); fumarate hydratase subunit beta: fumB (bpr_I0079).
* 2-Hydroxymuconate <=> gamma-Oxalocrotonate (R03966, EC 5.3.2.6). Catalysed by 4-oxalocrotonate tautomerase: bpr_I2734.
* 2-Hydroxy-5-methyl-cis,cis-muconate <=> 2-Oxo-5-methyl-cis-muconate (R05389, EC 5.3.2.6). Catalysed by 4-oxalocrotonate tautomerase: bpr_I2734.
* Acetyl-CoA <=> Pyruvate. 2 Reduced ferredoxin + Acetyl-CoA + CO2 + 2 H+ <=> 2 Oxidized ferredoxin + Pyruvate + CoA (R01196, EC 1.2.7.1). Catalysed by pyruvate-ferredoxin/flavodoxin oxidoreductase: bpr_I0269.
* Acetyl-CoA <=> Pyruvate. Pyruvate + CoA + Oxidized flavodoxin <=> Acetyl-CoA + CO2 + Reduced flavodoxin (R10866, EC 1.2.8.1). Catalysed by pyruvate-ferredoxin/flavodoxin oxidoreductase: bpr_I0269.
* Pyruvate <=> Phosphoenolpyruvate. ATP + Pyruvate + Orthophosphate <=> AMP + Phosphoenolpyruvate + Diphosphate (R00206, EC 2.7.9.1). Catalysed by pyruvate, orthophosphate dikinase: ppdK (bpr_I1154).
* 2-Oxoglutarate <=> L-Glutamate. L-Glutamate + NADP+ + H2O <=> 2-Oxoglutarate + Ammonia + NADPH + H+ (R00248, EC 1.4.1.13, 1.4.1.4). Catalysed by glutamate dehydrogenase (NADP+): bpr_I2129; glutamate synthase (NADPH) large chain: gltB (bpr_I0123); glutamate synthase (NADPH) small chain: gltD (bpr_I0124), gltA1 (bpr_I0947), gltA3 (bpr_I1306).
* Dihydropteroate <=> Dihydrofolate. ATP + Dihydropteroate + L-Glutamate <=> ADP + Orthophosphate + Dihydrofolate (R02237, EC 6.3.2.12, 6.3.2.17). Catalysed by dihydrofolate synthase / folylpolyglutamate synthase: folC (bpr_I2155).
* Dihydrofolate <=> Tetrahydrofolate. Tetrahydrofolate + NAD+ <=> Dihydrofolate + NADH + H+ (R00936, EC 1.5.1.3). Catalysed by dihydrofolate reductase: folA (bpr_I2287).
* Dihydrofolate <=> Tetrahydrofolate. Tetrahydrofolate + NADP+ <=> Dihydrofolate + NADPH + H+ (R00939, EC 1.5.1.3). Catalysed by dihydrofolate reductase: folA.
* 5'-Methylthioadenosine <=> 5-Methylthio-D-ribose. 5'-Methylthioadenosine + H2O <=> Adenine + 5-Methylthio-D-ribose (R01401, EC 3.2.2.9). Catalysed by adenosylhomocysteine nucleosidase: bpr_I0034.
* 5'-Methylthioadenosine <=> S-Methyl-5-thio-D-ribose 1-phosphate. 5'-Methylthioadenosine + Orthophosphate <=> Adenine + S-Methyl-5-thio-D-ribose 1-phosphate (R01402, EC 2.4.2.28). Catalysed by purine-nucleoside/S-methyl-5'-thioadenosine phosphorylase / adenosine deaminase: bpr_I1547.
* S-Methyl-5-thio-D-ribose 1-phosphate <=> S-Methyl-5-thio-D-ribulose 1-phosphate (R04420, EC 5.3.1.23). Catalysed by methylthioribose-1-phosphate isomerase: mtnA (bpr_I2479).
* Cobalt-precorrin 5B <=> Cobalt-precorrin 6. Cobalt-precorrin 5B + S-Adenosyl-L-methionine <=> Cobalt-precorrin 6 + S-Adenosyl-L-homocysteine (R07773, EC 2.1.1.195). Catalysed by cobalt-precorrin-5B (C1)-methyltransferase: cbiD (bpr_I1255).
* 2,3-Dimethyl-5-phytylquinol <=> gamma-Tocopherol (R07502, EC 5.5.1.24). Catalysed by tocopherol cyclase: bpr_I1006.
* 2-Methyl-6-phytylquinol <=> delta-Tocopherol (R07503, EC 5.5.1.24). Catalysed by tocopherol cyclase: bpr_I1006.
* 6-Geranylgeranyl-2,3-dimethylbenzene-1,4-diol <=> gamma-Tocotrienol. gamma-Tocotrienol <=> 6-Geranylgeranyl-2,3-dimethylbenzene-1,4-diol (R10624, EC 5.5.1.24). Catalysed by tocopherol cyclase: bpr_I1006.
* 6-Geranylgeranyl-2-methylbenzene-1,4-diol <=> delta-Tocotrienol. delta-Tocotrienol <=> 6-Geranylgeranyl-2-methylbenzene-1,4-diol (R10623, EC 5.5.1.24). Catalysed by tocopherol cyclase: bpr_I1006.
* CTP + D-Ribitol 5-phosphate <=> CDP-ribitol. CTP + D-Ribitol 5-phosphate <=> Diphosphate + CDP-ribitol (R02921, EC 2.7.7.40). Catalysed by D-ribitol-5-phosphate cytidylyltransferase: ispD2.
* D-Glycerate <=> 2-Phospho-D-glycerate. D-Glycerate + ATP <=> 2-Phospho-D-glycerate + ADP (R08572, EC 2.7.1.165). Catalysed by glycerate 2-kinase: bpr_I0130.
* L-Glutamate <=> L-Glutamyl-tRNA(Glu). tRNA(Glu) + L-Glutamate + ATP <=> L-Glutamyl-tRNA(Glu) + Diphosphate + AMP (R05578, EC 6.1.1.17). Catalysed by glutamyl-tRNA synthetase: gltX (bpr_I1497).
* 2-Phosphoglycolate <=> Glycolate. 2-Phosphoglycolate + H2O <=> Glycolate + Orthophosphate (R01334, EC 3.1.3.18). Catalysed by phosphoglycolate phosphatase: bpr_I0670, bpr_I2000.
* Uridine <=> alpha-D-Ribose 1-phosphate. Uridine + Orthophosphate <=> Uracil + alpha-D-Ribose 1-phosphate (R01876, EC 2.4.2.3). Catalysed by uridine phosphorylase: udp (bpr_I1561).
* Riboflavin <=> FMN. ATP + Riboflavin <=> ADP + FMN (R00549, EC 2.7.1.26). Catalysed by riboflavin kinase / FMN adenylyltransferase: ribF (bpr_I0970).
* FMN <=> FAD. ATP + FMN <=> Diphosphate + FAD (R00161, EC 2.7.7.2). Catalysed by riboflavin kinase / FMN adenylyltransferase: ribF.
* Adenylyl-[sulfur-carrier protein] <=> Thiocarboxy-[sulfur-carrier protein]. [Enzyme]-S-sulfanylcysteine + Adenylyl-[sulfur-carrier protein] + Reduced acceptor <=> AMP + Thiocarboxy-[sulfur-carrier protein] + [Enzyme]-cysteine + Acceptor (R07461, EC 2.8.1.4). Catalysed by tRNA uracil 4-sulfurtransferase: thiI (bpr_I2620).
* Xylitol <=> D-Xylulose. Xylitol + NAD+ <=> D-Xylulose + NADH + H+ (R01896, EC 1.1.1.14). Catalysed by L-iditol 2-dehydrogenase: bpr_I2511.
* D-Xylulose <=> D-Xylulose 5-phosphate. ATP + D-Xylulose <=> ADP + D-Xylulose 5-phosphate (R01639, EC 2.7.1.17). Catalysed by xylulokinase: xylB (bpr_I0173).
* N-Succinyl-2-L-amino-6-oxoheptanedioate <=> N-Succinyl-LL-2,6-diaminoheptanedioate. N-Succinyl-LL-2,6-diaminoheptanedioate + 2-Oxoglutarate <=> N-Succinyl-2-L-amino-6-oxoheptanedioate + L-Glutamate (R04475, EC 2.6.1.17). Catalysed by acetylornithine/N-succinyldiaminopimelate aminotransferase: argD.
* Cob(II)yrinate a,c diamide <=> Adenosyl cobyrinate a,c diamide. 2 ATP + 2 Cob(II)yrinate a,c diamide + [Reduced NADPH---hemoprotein reductase] <=> 2 Triphosphate + 2 Adenosyl cobyrinate a,c diamide + [Oxidized NADPH---hemoprotein reductase] (R12184, EC 2.5.1.17). Catalysed by cob(I)alamin adenosyltransferase: cobA (bpr_I2401).
* N1-(5-Phospho-alpha-D-ribosyl)-5,6-dimethylbenzimidazole <=> alpha-Ribazole. N1-(5-Phospho-alpha-D-ribosyl)-5,6-dimethylbenzimidazole + H2O <=> alpha-Ribazole + Orthophosphate (R04594, EC 3.1.3.73). Catalysed by alpha-ribazole phosphatase: bpr_I1985.
* (GlcNAc)4 (Man)3 (Asn)1 <=> (GlcNAc)5 (Man)3 (Asn)1. UDP-N-acetyl-D-glucosamine + G00015 <=> UDP + G00019 (R05986, EC 2.4.1.144). Catalysed by beta-1,4-mannosyl-glycoprotein beta-1,4-N-acetylglucosaminyltransferase: bpr_I2522.
* Phenylacetic acid <=> Phenylacetyl-CoA. ATP + Phenylacetic acid + CoA <=> AMP + Diphosphate + Phenylacetyl-CoA (R02539, EC 6.2.1.30). Catalysed by phenylacetate-CoA ligase: paaK (bpr_I1504).
* (3S)-3-Hydroxyadipyl-CoA <=> 3-Oxoadipyl-CoA. (3S)-3-Hydroxyadipyl-CoA + NAD+ <=> 3-Oxoadipyl-CoA + NADH + H+ (R06941, EC 1.1.1.157). Catalysed by 3-hydroxybutyryl-CoA dehydrogenase: hbd (bpr_I2486).
* Nicotinate D-ribonucleotide <=> Deamino-NAD+. ATP + Nicotinate D-ribonucleotide <=> Diphosphate + Deamino-NAD+ (R03005, EC 2.7.7.1, 2.7.7.18). Catalysed by nicotinate-nucleotide adenylyltransferase: nadD (bpr_I1438); HTH-type transcriptional regulator, transcriptional repressor of NAD biosynthesis genes: nadR (bpr_III037).
* Deamino-NAD+ <=> NAD+. ATP + Deamino-NAD+ + Ammonia <=> AMP + Diphosphate + NAD+ (R00189, EC 6.3.1.5). Catalysed by NAD+ synthase: nadE (bpr_I2137).
* Oxaloacetate + Propanoyl-CoA <=> 2-Methylcitrate. 2-Methylcitrate + CoA <=> Propanoyl-CoA + Oxaloacetate + H2O (R00931, EC 2.3.3.5). Catalysed by 2-methylcitrate synthase: citZ.
* L-Leucine <=> 4-Methyl-2-oxopentanoate. L-Leucine + 2-Oxoglutarate <=> 4-Methyl-2-oxopentanoate + L-Glutamate (R01090, EC 2.6.1.42). Catalysed by branched-chain amino acid aminotransferase: ilvE.
* Oxaloacetate <=> Phosphoenolpyruvate. ATP + Oxaloacetate <=> ADP + Phosphoenolpyruvate + CO2 (R00341, EC 4.1.1.49). Catalysed by phosphoenolpyruvate carboxykinase (ATP): pckA (bpr_I0091).
* Oxaloacetate <=> L-Aspartate. L-Aspartate + 2-Oxoglutarate <=> Oxaloacetate + L-Glutamate (R00355, EC 2.6.1.1). Catalysed by aspartate aminotransferase: bpr_I2631.
* Anthraniloyl-CoA <=> 2-Methylquinolin-4-ol. Anthraniloyl-CoA + 2 Malonyl-CoA <=> 2-Methylquinolin-4-ol + 3 CO2 + 3 CoA (R12049, EC 2.3.1.-). Catalysed by acyl carrier protein: bpr_I0250, bpr_I1264, bpr_I1575.
* Indoleglycerol phosphate <=> Indole. Indoleglycerol phosphate <=> Indole + D-Glyceraldehyde 3-phosphate (R02340, EC 4.2.1.20). Catalysed by tryptophan synthase alpha chain: trpA; tryptophan synthase beta chain: trpB1; tryptophan synthase beta chain: trpB2.
* L-2-Amino-6-oxoheptanedioate <=> meso-2,6-Diaminoheptanedioate. meso-2,6-Diaminoheptanedioate + NADP+ + H2O <=> L-2-Amino-6-oxoheptanedioate + Ammonia + NADPH + H+ (R02755, EC 1.4.1.16). Catalysed by diaminopimelate dehydrogenase: bpr_I0298.
* Acetate <=> Acetyl-CoA. ATP + Acetate + CoA <=> AMP + Diphosphate + Acetyl-CoA (R00235, EC 6.2.1.1). Catalysed by acetyl-CoA synthetase: acsA (bpr_I1274).
* 5,10-Methylenetetrahydrofolate <=> 5-Methyltetrahydrofolate. 5-Methyltetrahydrofolate + NAD+ <=> 5,10-Methylenetetrahydrofolate + NADH + H+ (R07168, EC 1.5.1.54). Catalysed by methylenetetrahydrofolate reductase (NADH): metF (bpr_I2211).
* 2-Oxo-3-hydroxy-4-phosphobutanoate <=> O-Phospho-4-hydroxy-L-threonine. O-Phospho-4-hydroxy-L-threonine + 2-Oxoglutarate <=> 2-Oxo-3-hydroxy-4-phosphobutanoate + L-Glutamate (R05085, EC 2.6.1.52). Catalysed by phosphoserine aminotransferase: serC.
* Thiamin monophosphate <=> Thiamine. Thiamin monophosphate + H2O <=> Thiamine + Orthophosphate (R02135, EC 3.1.3.100). Catalysed by ribosome biogenesis GTPase / thiamine phosphate phosphatase: rsgA (bpr_I1986).
* Thiamine <=> Thiamin diphosphate. ATP + Thiamine <=> AMP + Thiamin diphosphate (R00619, EC 2.7.6.2). Catalysed by thiamine pyrophosphokinase: bpr_I1291.
* 2-trans,6-trans-Farnesal <=> Farnesoic acid. 2-trans,6-trans-Farnesal + NAD+ + H2O <=> Farnesoic acid + NADH + H+ (R08146, EC 1.2.1.3). Catalysed by aldehyde dehydrogenase (NAD+): bpr_I1005.
* Starch <=> Maltodextrin. Starch + n H2O <=> (n+1) Maltodextrin (R11261, EC 3.2.1.68). Catalysed by isoamylase: glgX1 (bpr_I1232), glgX2 (bpr_I1494).
* L-Threonine <=> 2-Oxobutanoate. L-Threonine <=> 2-Oxobutanoate + Ammonia (R00996, EC 4.3.1.19). Catalysed by threonine dehydratase: ilvA (bpr_I1571).
* dUTP <=> dUMP. dUTP + H2O <=> dUMP + Diphosphate (R02100, EC 3.6.1.23). Catalysed by dUTP diphosphatase: dut (bpr_I1498).
* dUMP <=> dTMP. dUMP + 5,10-Methylenetetrahydrofolate <=> Dihydrofolate + dTMP (R02101, EC 2.1.1.45). Catalysed by thymidylate synthase: thyA (bpr_I2288).
* Ammonia <=> L-Glutamine. ATP + L-Glutamate + Ammonia <=> ADP + Orthophosphate + L-Glutamine (R00253, EC 6.3.1.2). Catalysed by glutamine synthetase: glnA1 (bpr_I0122), glnA2 (bpr_I2337), glnA3 (bpr_I2610).
* Propanoyl-CoA <=> Propenoyl-CoA. Electron-transferring flavoprotein + Propanoyl-CoA <=> Reduced electron-transferring flavoprotein + Propenoyl-CoA (R04432, EC 1.3.8.1). Catalysed by butyryl-CoA dehydrogenase: bcd.
* L-Ribulose 5-phosphate <=> D-Xylulose 5-phosphate (R05850, EC 5.1.3.4). Catalysed by L-ribulose-5-phosphate 4-epimerase: araD (bpr_I2814).
* L-Serine <=> Pyruvate. L-Serine <=> Pyruvate + Ammonia (R00220, EC 4.3.1.17, 4.3.1.19). Catalysed by L-serine dehydratase: sdhA (bpr_I1714), sdhB (bpr_I1715); threonine dehydratase: ilvA.
* 3-Aminopropanal <=> beta-Alanine. 3-Aminopropanal + NAD+ + H2O <=> beta-Alanine + NADH + H+ (R00904, EC 1.2.1.3). Catalysed by aldehyde dehydrogenase (NAD+): bpr_I1005.
* Glycolipid 4 <=> Glycolipid 5. UDP-alpha-D-galactofuranose + Glycolipid 4 <=> UDP + Glycolipid 5 (R12080, EC 2.4.1.288). Catalysed by galactofuranosylgalactofuranosylrhamnosyl-N-acetylglucosaminyl-diphospho-decaprenol beta-1,5/1,6-galactofuranosyltransferase: bpr_I0762.
* N-Acetyl-alpha-D-galactosamine 1-phosphate <=> UDP-N-acetyl-D-galactosamine. UTP + N-Acetyl-alpha-D-galactosamine 1-phosphate <=> Diphosphate + UDP-N-acetyl-D-galactosamine (R10183, EC 2.7.7.83). Catalysed by UDP-N-acetylglucosamine/UDP-N-acetylgalactosamine diphosphorylase: galU.
* S-Adenosyl-L-methionine <=> S-Adenosyl-L-homocysteine. S-Adenosyl-L-methionine + DNA cytosine <=> S-Adenosyl-L-homocysteine + 5-Methylcytosine in DNA (R04858, EC 2.1.1.37). Catalysed by DNA (cytosine-5)-methyltransferase 1: bpr_I1914.
* N4-Acetylaminobutanal <=> 4-Acetamidobutanoate. N4-Acetylaminobutanal + NAD+ + H2O <=> 4-Acetamidobutanoate + NADH + H+ (R05050, EC 1.2.1.3). Catalysed by aldehyde dehydrogenase (NAD+): bpr_I1005.
* 2-Oxo-2,3-dihydrofuran-5-acetate <=> 3-Oxoadipate. 2-Oxo-2,3-dihydrofuran-5-acetate + H2O <=> 3-Oxoadipate (R02991, EC 3.1.1.24). Catalysed by 3-oxoadipate enol-lactonase: bpr_I1262.
* 1-Acyl-sn-glycerol 3-phosphate <=> Phosphatidate. Phosphatidate + CoA <=> 1-Acyl-sn-glycerol 3-phosphate + Acyl-CoA (R02241, EC 2.3.1.51). Catalysed by 1-acyl-sn-glycerol-3-phosphate acyltransferase: plsC1 (bpr_I0341), plsC3 (bpr_I2792).
* 2,5-Dioxopentanoate <=> 2-Oxoglutarate. 2,5-Dioxopentanoate + NADP+ + H2O <=> 2-Oxoglutarate + NADPH + H+ (R00264, EC 1.2.1.3). Catalysed by aldehyde dehydrogenase (NAD+): bpr_I1005.
* (S)-1-Pyrroline-5-carboxylate <=> L-Proline. L-Proline + NAD+ <=> (S)-1-Pyrroline-5-carboxylate + NADH + H+ (R01248, EC 1.5.1.2). Catalysed by pyrroline-5-carboxylate reductase: proC.
* dTDP-4-oxo-6-deoxy-D-glucose <=> dTDP-4-amino-4,6-dideoxy-D-galactose. dTDP-4-amino-4,6-dideoxy-D-galactose + 2-Oxoglutarate <=> dTDP-4-oxo-6-deoxy-D-glucose + L-Glutamate (R04438, EC 2.6.1.59). Catalysed by dTDP-4-amino-4,6-dideoxygalactose transaminase: bpr_I2550.
* alpha-D-Glucose 6-phosphate <=> D-Glucose 1-phosphate. D-Glucose 1-phosphate <=> alpha-D-Glucose 6-phosphate (R00959, EC 5.4.2.2). Catalysed by phosphoglucomutase: bpr_I0554, bpr_I1037.
* Pectin <=> Pectate. Pectin + n H2O <=> n Methanol + Pectate (R02362, EC 3.1.1.11). Catalysed by pectinesterase: pme8A (bpr_I1084).
* Phosphatidate <=> CDP-diacylglycerol. CTP + Phosphatidate <=> Diphosphate + CDP-diacylglycerol (R01799, EC 2.7.7.41). Catalysed by phosphatidate cytidylyltransferase: cdsA1 (bpr_I0956).
* L-Arogenate <=> L-Phenylalanine. L-Arogenate <=> L-Phenylalanine + H2O + CO2 (R00691, EC 4.2.1.51). Catalysed by chorismate mutase / prephenate dehydratase: pheA.
* UDP-glucuronate <=> UDP-D-xylose. UDP-glucuronate <=> UDP-D-xylose + CO2 (R01384, EC 4.1.1.35). Catalysed by UDP-glucuronate decarboxylase: bpr_I0718, bpr_I0719.
* GDP-4-dehydro-6-deoxy-D-mannose <=> GDP-L-fucose. GDP-L-fucose + NADP+ <=> GDP-4-dehydro-6-deoxy-D-mannose + NADPH + H+ (R05692, EC 1.1.1.271). Catalysed by GDP-L-fucose synthase: bpr_I2578.
* UDP-alpha-D-galactose <=> UDP-alpha-D-galactofuranose (R00505, EC 5.4.99.9). Catalysed by UDP-galactopyranose mutase: glf (bpr_I2305).
* Hexadecanoic acid <=> Palmitoyl-CoA. ATP + Hexadecanoic acid + CoA <=> AMP + Palmitoyl-CoA + Diphosphate (R01280, EC 6.2.1.3). Catalysed by long-chain-fatty-acid---CoA ligase: bpr_I0251, bpr_I0254.
* D-Ribose 5-phosphate <=> 5-Phospho-alpha-D-ribose 1-diphosphate. ATP + D-Ribose 5-phosphate <=> AMP + 5-Phospho-alpha-D-ribose 1-diphosphate (R01049, EC 2.7.6.1). Catalysed by ribose-phosphate pyrophosphokinase: prsA1 (bpr_I0286), prsA2 (bpr_I1544), prsA3 (bpr_I2334).
* Malonyl-[acyl-carrier protein] + Hexadecanoyl-[acp] <=> 3-Oxostearoyl-[acp]. Hexadecanoyl-[acp] + Malonyl-[acyl-carrier protein] <=> 3-Oxostearoyl-[acp] + Acyl-carrier protein + CO2 (R07762, EC 2.3.1.179). Catalysed by 3-oxoacyl-[acyl-carrier-protein] synthase II: fabF.
* 3-Oxostearoyl-[acp] <=> (3R)-3-Hydroxyoctadecanoyl-[acyl-carrier protein]. 3-Oxostearoyl-[acp] + NADPH + H+ <=> (3R)-3-Hydroxyoctadecanoyl-[acyl-carrier protein] + NADP+ (R07763, EC 1.1.1.100). Catalysed by 3-oxoacyl-[acyl-carrier protein] reductase: fabG1, fabG2.
* (3R)-3-Hydroxyoctadecanoyl-[acyl-carrier protein] <=> (2E)-Octadecenoyl-[acp]. (3R)-3-Hydroxyoctadecanoyl-[acyl-carrier protein] <=> (2E)-Octadecenoyl-[acp] + H2O (R07764, EC 2.3.1.-, 4.2.1.-). Catalysed by 3-hydroxyacyl-[acyl-carrier-protein] dehydratase: fabZ.
* (2E)-Octadecenoyl-[acp] <=> Octadecanoyl-[acyl-carrier protein]. (2E)-Octadecenoyl-[acp] + NADH + H+ <=> Octadecanoyl-[acyl-carrier protein] + NAD+ (R07765, EC 1.3.1.9). Catalysed by enoyl-[acyl-carrier protein] reductase II: fabK.
* CoA <=> Acyl-carrier protein. CoA + Apo-[acyl-carrier protein] <=> Adenosine 3',5'-bisphosphate + Acyl-carrier protein (R01625, EC 2.7.8.-). Catalysed by 4'-phosphopantetheinyl transferase: bpr_I1051.
* Acetoacetyl-CoA <=> (S)-3-Hydroxybutanoyl-CoA. (S)-3-Hydroxybutanoyl-CoA + NADP+ <=> Acetoacetyl-CoA + NADPH + H+ (R01976, EC 1.1.1.157). Catalysed by 3-hydroxybutyryl-CoA dehydrogenase: hbd.
* Propanoyl-CoA <=> Propanoyl phosphate. Propanoyl-CoA + Orthophosphate <=> Propanoyl phosphate + CoA (R00921, EC 2.3.1.8). Catalysed by phosphate acetyltransferase: pta.
